Steroid degradation in Polaromonas naphthalenivorans (strain CJ2)
Subsystem of Path2Models BMID000000141582, a genome-scale metabolic model of Polaromonas naphthalenivorans (strain CJ2). It holds 6 reactions and 3 genes.
The model assigns no subsystems; reactions are grouped by the KEGG pathway of their KEGG reaction, so a group may be only a fragment of its pathway. Arrows are two-way because the pipeline did not curate directions.

- H2O + 3-Hydroxy-5,9,17-trioxo-4,5:9,10-disecoandrosta-1(10),2-dien-4-oate <-> H(+) + 2-Hydroxy-cis-hex-2,4-dienoate + 9,17-dioxo-1,2,3,4,10,19-hexanorandrostan-5-oate in the intracellular. 4,5:9,10-diseco-3-hydroxy-5,9,17-trioxoandrosta-1(10),2-diene-4-oate hydrolase ( (2Z,4Z)-2-hydroxyhexa-2,4-dienoate-forming) (EC 3.7.1.17), encoded by MetaCyc_GJ8X_4196_MONOMER.
- H(+) + 3-Hydroxy-5,9,17-trioxo-4,5:9,10-disecoandrosta-1(10),2-dien-4-oate <-> 3,4-dihydroxy-9,10-secoandrosta-1,3,5(10)-triene-9,17-dione + dioxygen in the intracellular. 3,4-Dihydroxy-9,10-secoandrosta-1,3,5(10)-triene-9,17-dione:oxygen 4,5-oxidoreductase (decyclizing) (EC 1.13.11.25), encoded by MetaCyc_GJ8X_4201_MONOMER.
- H(+) + H2O + 3,4-dihydroxy-9,10-secoandrosta-1,3,5(10)-triene-9,17-dione + flavin mononucleotide <-> FMNH2 + dioxygen + 3-hydroxy-9,10-secoandrosta-1,3,5(10)-triene-9,17-dione in the intracellular. 3-hydroxy-9,10-secoandrosta-1,3,5(10)-triene-9,17-dione,FMNH2:oxygen oxidoreductase (EC 1.14.14.12), no gene assigned.
- 3-hydroxy-9,10-secoandrosta-1,3,5(10)-triene-9,17-dione <-> 9alpha-hydroxyandrosta-1,4-diene-3,17-dione in the intracellular. R09885, no gene assigned.
- H2O + 9alpha-hydroxyandrosta-1,4-diene-3,17-dione + NAD(+) <-> H(+) + NADH(2-) + androsta-1,4-diene-3,17-dione + dioxygen in the intracellular. androsta-1,4-diene-3,17-dione,NADH:oxygen oxidoreductase (9alpha-hydroxylating) (EC 1.14.13.142), no gene assigned.
- androstenedione + an oxidized electron acceptor <-> AH2 + androsta-1,4-diene-3,17-dione in the intracellular. androstenedione:acceptor Delta1-oxidoreductase (EC 1.3.99.4), encoded by MetaCyc_GJ8X_2747_MONOMER.